Stanieria-Cyanosphaera (paromita98/RECONSTRUCTION-OF-GENOME-SCALE-METABOLIC-MODEL): gamma-resorcylate degradation II
Organism: Stanieria cyanosphaera
3 reactions and 2 genes.

- H+ + NADH + Maleylacetate -> NAD + 3-Oxoadipate in the cytosol. 3-oxoadipate:NAD+ oxidoreductase (EC 1.3.1.32), encoded by NC_019748_1_2866264_2867790 or NC_019748_1_561529_562899.
- H+ + NADPH + Maleylacetate -> NADP + 3-Oxoadipate in the cytosol. 3-oxoadipate:NADP+ oxidoreductase (EC 1.3.1.32), encoded by NC_019748_1_2866264_2867790 or NC_019748_1_561529_562899.
- H+ + NADH + 5-Methylmaleylacetate -> NAD + 2-Methyl-3-oxoadipate in the cytosol. maleylacetate reductase (EC 1.3.1.32), encoded by NC_019748_1_2866264_2867790 or NC_019748_1_561529_562899.

Genes: NC_019748_1_2866264_2867790, NC_019748_1_561529_562899